AGORA2 Bacteroides vulgatus ERR2221276: Plant polysaccharide degradation
Organism: Bacteroides vulgatus ERR2221276
8 reactions and 3 genes.

1. arabinotriose arabinosidase, periplasmatic (ARABASE3epp)
   Arabinotriose + 2 H2O => 3 L-arabinose  (periplasm)

2. Arabinoxylan degradation, gut microbiota specific, periplasmatic (ARABINOXYL_DEGepp)
   Arabinoxylan + 53 H2O => 18 L-arabinose + 3 D-Galactose + 3 D-glucose + 30 aldehydo-D-xylose  (periplasm)

3. a-galactosidase (melibiose) (GALS3), EC 3.2.1.22
   H2O + Melibiose => D-Galactose + D-glucose  (cytosol)
   Genes: ERR2221276.contigs.RAST.CDS.2445 or ERR2221276.contigs.RAST.CDS.3937 or ERR2221276.contigs.RAST.CDS.3929
   MetaNetX MNXR93706

4. a-galactosidase (stachyose) (STYSGH), EC 3.2.1.22
   H2O + Stachyose <=> D-Galactose + Raffinose  (cytosol)
   Genes: ERR2221276.contigs.RAST.CDS.3929 or ERR2221276.contigs.RAST.CDS.3937 or ERR2221276.contigs.RAST.CDS.2445
   MetaNetX MNXR35877

5. Raffinose galactohydrolase (RAFGH), EC 3.2.1.22
   H2O + Raffinose => D-Galactose + Sucrose  (cytosol)
   Genes: ERR2221276.contigs.RAST.CDS.3937 or ERR2221276.contigs.RAST.CDS.3929 or ERR2221276.contigs.RAST.CDS.2445
   MetaNetX MNXR32322

6. sucrose hydrolyzing enzyme (SUCR), EC 3.2.1.26
   H2O + Sucrose => D-Fructose + D-glucose  (cytosol)
   MetaNetX MNXR93687

7. Inulin degradation, extracellular, periplasmatic (INULINASEepp)
   25 H2O + Chicory inulin => 25 D-Fructose + Kestopentaose (4 fru, 1 glc inulin-type fructo-oligosaccharide)  (periplasm)

8. Xylotetraose degradation (XYLOTTR_DEG)
   4 H2O + Xylooligosaccharide, xylotetraose => 4 aldehydo-D-xylose  (cytosol)